(R)-cysteate degradation in an organism or community that the file does not name
Subsystem of A_muciniphila_BAA835 (cumbof/muODE), a genome-scale metabolic model of an organism or community that the file does not name. It holds 7 reactions and 3 genes.

1. L-Aspartate:2-oxoglutarate aminotransferase, EC 2.6.1.1, 2.6.1.57, 2.6.1.27
   2-Oxoglutarate + L-Aspartate <-> Oxaloacetate + L-Glutamate  (cytosol)
   Genes: NC_010655_1_1592 or NC_010655_1_1781 or NC_010655_1_2148
   KEGG R00355; MetaNetX MNXR96079

2. L-Phenylalanine:2-oxoglutarate aminotransferase, EC 2.6.1.1, 2.6.1.57, 2.6.1.27
   2-Oxoglutarate + L-Phenylalanine <-> L-Glutamate + Phenylpyruvate  (cytosol)
   Genes: NC_010655_1_1592 or NC_010655_1_1781 or NC_010655_1_2148
   MetaNetX MNXR102631

3. L-Tyrosine:2-oxoglutarate aminotransferase, EC 2.6.1.1, 2.6.1.57, 2.6.1.27
   2-Oxoglutarate + L-Tyrosine <-> L-Glutamate + p-hydroxyphenylpyruvate  (cytosol)
   Genes: NC_010655_1_1592 or NC_010655_1_1781 or NC_010655_1_2148
   KEGG R00734; MetaNetX MNXR105000

4. L-Cysteine:2-oxoglutarate aminotransferase, EC 2.6.1.1, 2.6.1.57, 2.6.1.27
   2-Oxoglutarate + L-Cysteine <-> L-Glutamate + Mercaptopyruvate  (cytosol)
   Genes: NC_010655_1_1592 or NC_010655_1_1781 or NC_010655_1_2148
   KEGG R00895, R00896; MetaNetX MNXR96990

5. L-Cysteate:2-oxoglutarate aminotransferase, EC 2.6.1.1, 2.6.1.57, 2.6.1.27
   2-Oxoglutarate + L-Cysteate <-> L-Glutamate + 3-Sulfopyruvate  (cytosol)
   Genes: NC_010655_1_1592 or NC_010655_1_1781 or NC_010655_1_2148
   KEGG R02433; MetaNetX MNXR95161

6. 3-Sulfino-L-alanine:2-oxoglutarate aminotransferase, EC 2.6.1.1, 2.6.1.57, 2.6.1.27
   2-Oxoglutarate + 3-Sulfinoalanine <-> L-Glutamate + 3-Sulfinopyruvate  (cytosol)
   Genes: NC_010655_1_1592 or NC_010655_1_1781 or NC_010655_1_2148
   KEGG R02619; MetaNetX MNXR107620

7. L-erythro-4-Hydroxyglutamate:2-oxoglutarate aminotransferase, EC 2.6.1.1, 2.6.1.57, 2.6.1.27
   2-Oxoglutarate + (2S,4R)-2-amino-4-hydroxypentanedioate <-> L-Glutamate + (2R)-2-hydroxy-4-oxopentanedioate  (cytosol)
   Genes: NC_010655_1_1592 or NC_010655_1_1781 or NC_010655_1_2148